Glycerophospholipid metabolism in Symbiobacterium thermophilum IAM 14863
Subsystem of Symbiobacterium thermophilum IAM 14863 (ModelSEED/ProjectNotebooks), a genome-scale metabolic model of Symbiobacterium thermophilum IAM 14863. It holds 7 reactions and 9 genes.
The model file names no subsystems; reactions are grouped by the subsystem or pathway that their identifiers have in BiGG, VMH, KEGG or MetaCyc, so a group may be only a fragment of its pathway.

1. sn-Glycero-3-phosphocholine glycerophosphohydrolase (rxn00758), EC 3.1.4.2, 3.1.4.46
   Glycerophosphocholine + H2O <-> Glycerol-3-phosphate + Choline  (cytosol)
   Genes: peg_2353 or peg_2616

2. sn-Glycero-3-phosphoethanolamine glycerophosphohydrolase (rxn01073), EC 3.1.4.2, 3.1.4.46
   Glycerophosphoethanolamine + H2O <-> Glycerol-3-phosphate + Aminoethanol  (cytosol)
   Genes: peg_2353 or peg_2616

3. sn-Glycerol-3-phosphate:NADP+ 2-oxidoreductase (rxn00612), EC 1.1.1.94
   NADP + Glycerol-3-phosphate <-> Glycerone-phosphate + NADPH + H+  (cytosol)
   Genes: peg_1619

4. sn-Glycerol-3-phosphate:NAD+ 2-oxidoreductase (rxn00611), EC 1.1.1.8, 1.1.1.94
   NAD + Glycerol-3-phosphate <-> NADH + Glycerone-phosphate + H+  (cytosol)
   Genes: peg_1619

5. sn-Glycerol-3-phosphate:(acceptor) 2-oxidoreductase (rxn00616), EC 1.1.5.3, 1.1.99.5
   FAD + Glycerol-3-phosphate <-> FADH2 + Glycerone-phosphate  (cytosol)
   Genes: peg_1916 or peg_1915 or peg_407 or peg_1914

6. CTP:sn-glycerol-3-phosphate cytidylyltransferase (rxn00621), EC 2.7.7.39
   Glycerol-3-phosphate + CTP <-> CDPglycerol + PPi  (cytosol)
   Genes: GAP

7. Ethanolamine ammonia-lyase (rxn00539), EC 4.3.1.7
   Aminoethanol -> NH3 + Acetaldehyde  (cytosol)
   Genes: peg_1993

Genes: peg_2353, peg_2616, peg_1993, peg_1619, peg_1916, peg_1915, peg_407, peg_1914, GAP